One subsystem of allComparisonData (diCenzo-GC/Tn-Core), a genome-scale metabolic model of an organism or community that the file does not name: 25 reactions and 23 genes.
The model file names no subsystems; reactions are grouped by the subsystem or pathway that their identifiers have in BiGG, VMH, KEGG or MetaCyc, so a group may be only a fragment of its pathway.

1. ATP:sulfate adenylyltransferase, EC 2.7.7.4
   H+ + ATP + Sulfate ⇌ PPi + APS  (cytosol)
   Genes: (smc00091) or (smc00090)
   Note: PROTEIN_ASSOCIATION:((cysD or nodP1 or nodP2) or (nodQ2 or cysN or nodQ1));KEGG_RID:R00529;PROTEIN_CLASS:2.7.7.4

2. IMP 1,2-hydrolase (decyclizing), EC 2.1.2.3, 3.5.4.10
   H2O + IMP ⇌ FAICAR  (cytosol)
   Genes: smc04088 and smc04088
   Note: PROTEIN_ASSOCIATION:(purH and purH);KEGG_RID:R01127;PROTEIN_CLASS:3.5.4.10

3. 10-Formyltetrahydrofolate:5'-phosphoribosyl-5-amino-4-, EC 2.1.2.3
   10-Formyltetrahydrofolate + AICAR ⇌ Tetrahydrofolate + FAICAR  (cytosol)
   Genes: smc04088 and smc04088
   Note: PROTEIN_ASSOCIATION:(purH and purH);KEGG_RID:R04560;PROTEIN_CLASS:2.1.2.3

4. 10-Formyltetrahydrofolate:5'-phosphoribosylglycinamide, EC 2.1.2.2
   10-Formyltetrahydrofolate + GAR ⇌ H+ + Tetrahydrofolate + N-Formyl-GAR  (cytosol)
   Genes: smc00614
   Note: PROTEIN_ASSOCIATION:purN;KEGG_RID:R04325;PROTEIN_CLASS:2.1.2.2

5. 5'-Phosphoribosylformylglycinamide:L-glutamine amido-ligase, EC 6.3.5.3
   ATP + H2O + L-Glutamine + N-Formyl-GAR → H+ + ADP + Phosphate + L-Glutamate + 5'-Phosphoribosylformylglycinamidine  (cytosol)
   Genes: smc00494 and smc00488 and smc00493
   Note: PROTEIN_ASSOCIATION:(smc00494 and purL and purQ);KEGG_RID:R04463;PROTEIN_CLASS:6.3.5.3

6. 2-(Formamido)-N1-(5-phosphoribosyl)acetamidine cyclo-ligase, EC 6.3.3.1
   ATP + 5'-Phosphoribosylformylglycinamidine ⇌ H+ + ADP + Phosphate + AIR  (cytosol)
   Genes: smc00615
   Note: PROTEIN_ASSOCIATION:purM;KEGG_RID:R04208;PROTEIN_CLASS:6.3.3.1

7. 1-(5-Phosphoribosyl)-5-amino-4-carboxyimidazole:L-aspartate ligase, EC 6.3.2.6
   ATP + 5'-Phosphoribosyl-4-carboxy-5-aminoimidazole + L-Aspartate → 2 H+ + ADP + Phosphate + SAICAR  (cytosol)
   Genes: smc00495
   Note: PROTEIN_ASSOCIATION:purC;KEGG_RID:R04591;PROTEIN_CLASS:6.3.2.6

8. 1-(5'-Phosphoribosyl)-5-amino-4-(N-succinocarboxamide)-imidazole, EC 4.3.2.2
   SAICAR ⇌ Fumarate + AICAR  (cytosol)
   Genes: smc00508
   Note: PROTEIN_ASSOCIATION:purB;KEGG_RID:R04559;PROTEIN_CLASS:4.3.2.2

9. N6-(1,2-Dicarboxyethyl)AMP AMP-lyase, EC 4.3.2.2
   Adenylosuccinate ⇌ Fumarate + AMP  (cytosol)
   Genes: smc00508
   Note: PROTEIN_ASSOCIATION:purB;KEGG_RID:R01083;PROTEIN_CLASS:4.3.2.2

10. Adenosine ribohydrolase, EC 3.2.2.1, 3.2.2.7, 3.2.2.8
   H2O + Adenosine ⇌ Adenine + D-Ribose  (cytosol)
   Genes: smc03175
   Note: PROTEIN_ASSOCIATION:(smc03175 or smc01105 or smb21277);KEGG_RID:R01245;PROTEIN_CLASS:3.2.2.8

11. AMP:pyrophosphate phosphoribosyltransferase, EC 2.4.2.7, 2.4.2.8
   Adenine + PRPP → PPi + AMP  (cytosol)
   Genes: smc02698
   Note: PROTEIN_ASSOCIATION:apt;KEGG_RID:R00190;PROTEIN_CLASS:2.4.2.7

12. 5-Phosphoribosylamine:pyrophosphate phosphoribosyltransferase, EC 2.4.2.14
   H2O + L-Glutamine + PRPP → PPi + L-Glutamate + 5-Phosphoribosylamine  (cytosol)
   Genes: smc00554
   Note: PROTEIN_ASSOCIATION:purF;KEGG_RID:R01072;PROTEIN_CLASS:2.4.2.14

13. 5-Phospho-D-ribosylamine:glycine ligase (ADP-forming), EC 6.3.4.13
   Glycine + ATP + 5-Phosphoribosylamine → H+ + ADP + Phosphate + GAR  (cytosol)
   Genes: smc00993
   Note: PROTEIN_ASSOCIATION:purD;KEGG_RID:R04144;PROTEIN_CLASS:6.3.4.13

14. IMP:NAD+ oxidoreductase, EC 1.1.1.205
   H2O + NAD + IMP ⇌ H+ + NADH + XMP  (cytosol)
   Genes: smc00815
   Note: PROTEIN_ASSOCIATION:guaB;KEGG_RID:R01130;PROTEIN_CLASS:1.1.1.205

15. Xanthosine-5'-phosphate:L-glutamine amido-ligase (AMP-forming), EC 6.3.5.2
   ATP + H2O + L-Glutamine + XMP → H+ + PPi + L-Glutamate + AMP + GMP  (cytosol)
   Genes: smc00394
   Note: PROTEIN_ASSOCIATION:guaA;KEGG_RID:R01231;PROTEIN_CLASS:6.3.5.2

16. ATP:(d)GMP phosphotransferase, EC 2.7.4.8
   ATP + GMP ⇌ ADP + GDP  (cytosol)
   Genes: smc00577
   Note: PROTEIN_ASSOCIATION:(gmk or smb21170);KEGG_RID:R00332;PROTEIN_CLASS:2.7.4.8

17. ATP:AMP phosphotransferase, EC 2.7.4.3
   ATP + AMP ⇌ 2 ADP  (cytosol)
   Genes: smc01288
   Note: PROTEIN_ASSOCIATION:adk;KEGG_RID:R00127;PROTEIN_CLASS:2.7.4.3

18. 1-(5-Phospho-D-ribosyl)-5-amino-4-imidazolecarboxylate carboxy-lyase, EC 4.1.1.21
   H+ + 5'-Phosphoribosyl-4-carboxy-5-aminoimidazole → CO2 + AIR  (cytosol)
   Genes: smc04002 or smc04001
   Note: PROTEIN_ASSOCIATION:(purK or purE);KEGG_RID:R04209;PROTEIN_CLASS:4.1.1.21

19. IMP:L-aspartate ligase (GDP-forming), EC 6.3.4.4
   L-Aspartate + GTP + IMP → 2 H+ + Phosphate + GDP + Adenylosuccinate  (cytosol)
   Genes: smc00643
   Note: PROTEIN_ASSOCIATION:purA;KEGG_RID:R01135;PROTEIN_CLASS:6.3.4.4

20. ATP:nucleoside-diphosphate phosphatransferase, EC 2.7.4.6
   ATP + GDP ⇌ ADP + GTP  (cytosol)
   Genes: smc00595
   Note: PROTEIN_ASSOCIATION:ndk;KEGG_RID:R00330;PROTEIN_CLASS:2.7.4.6

21. ATP phosphohydrolase (protein-secreting), EC 3.6.1.15, 3.6.1.3, 3.6.1.5
   ATP + H2O → H+ + ADP + Phosphate  (cytosol)
   Genes: unknown gene
   Note: PROTEIN_ASSOCIATION:Unknown;KEGG_RID:R00086;PROTEIN_CLASS:3.6.3.50

22. Ribonucleotide reductase: ADP, EC 1.17.4.1
   ADP + trdrd → H2O + trdox + dADP  (cytosol)
   Genes: smc01237
   Note: PROTEIN_ASSOCIATION:nrdJ;PROTEIN_CLASS:1.17.4.1

23. ATP:nucleoside-diphosphate phosphatransferase, EC 2.7.4.6
   ATP + dADP ⇌ ADP + dATP  (cytosol)
   Genes: smc00595
   Note: PROTEIN_ASSOCIATION:ndk;KEGG_RID:R01137;PROTEIN_CLASS:2.7.4.6

24. Ribonucleotide reductase: GDP, EC 1.17.4.1
   trdrd + GDP → H2O + trdox + dGDP  (cytosol)
   Genes: smc01237
   Note: PROTEIN_ASSOCIATION:nrdJ;PROTEIN_CLASS:1.17.4.1

25. ATP:nucleoside-diphosphate phosphatransferase, EC 2.7.4.6
   ATP + dGDP ⇌ ADP + dGTP  (cytosol)
   Genes: smc00595
   Note: PROTEIN_ASSOCIATION:ndk;KEGG_RID:R01857;PROTEIN_CLASS:2.7.4.6

Genes: smc00615, smc00091, smc00090, smc04088, smc00595, smc00577, smc00508, smc00495, smc00494, smc00488, smc00493, smc03175, smc00394, smc00554, smc00815, smc01288, smc04002, smc04001, smc02698, smc00643, smc00614, smc00993, smc01237

Subsystem: Purine metabolism